lane122s000721_shovill (franciscozorrilla/soil_auxo): genome-scale metabolic model of an organism or community that the file does not name
File lane122s000721_shovill.xml in the GitHub repository franciscozorrilla/soil_auxo.
Description: This model was built with CarveMe version 1.5.1

The model has 1683 reactions, 1166 metabolites and 993 genes. Metabolites by compartment: cytosol 750, extracellular space 220, periplasm 196.
The model file names no subsystems; reactions are grouped by the subsystem or pathway that their identifiers have in BiGG, VMH, KEGG or MetaCyc, so a group may be only a fragment of its pathway.

Subsystems (reactions, genes):
- Exchange and demand reactions: 222, 0
- Transport, Inner Membrane: 154, 56
- Transport: 154, 190
- Alternate Carbon Metabolism: 93, 81
- Transport, Outer Membrane Porin: 91, 1
- Nucleotide Salvage Pathway: 89, 51
- Cofactor and Prosthetic Group Biosynthesis: 86, 92
- Glycerophospholipid metabolism: 75, 9
- Cell Envelope Biosynthesis: 39, 25
- Transport, extracellular: 36, 57
- Inorganic Ion Transport and Metabolism: 33, 16
- Amino acids and related molecules: 32, 29
- Membrane Lipid Metabolism: 26, 17
- Murein Recycling: 25, 10
- Carbohydrates and related molecules: 24, 29
- Arginine and proline metabolism: 24, 33
- Transport, Outer Membrane: 23, 1
- Purine and Pyrimidine Biosynthesis: 22, 21
- Methionine Metabolism: 22, 15
- Valine, leucine, and isoleucine metabolism: 19, 16
- Glycolysis / Gluconeogenesis: 19, 30
- Tyrosine, Tryptophan, and Phenylalanine Metabolism: 18, 24
- Nucleotides and nucleic acids: 14, 11
- Threonine and Lysine Metabolism: 13, 13
- Lipids: 12, 19
- Cysteine Metabolism: 12, 14
- Oxidative Phosphorylation: 12, 17
- Murein Biosynthesis: 12, 7
- Folate Metabolism: 11, 14
- Glycine and Serine Metabolism: 11, 12
- Pentose phosphate pathway: 11, 11
- Citric Acid Cycle: 9, 15
- Alanine and Aspartate Metabolism: 9, 16
- Amino Acid Metabolism: 8, 1
- Nitrogen metabolism: 8, 4
- Histidine metabolism: 8, 8
- Valine, leucine and isoleucine degradation: 8, 10
- Phosphate and sulfur: 8, 3
- Pyruvate metabolism: 7, 7
- Alternate Carbon and Nitrogen source, Amines and Polyamines Metabolism: 7, 0
- 4 hydroxyphenylacetate catabolism: 6, 2
- Butanoate metabolism: 6, 6
- Coenzymes and prosthetic groups: 6, 7
- Membrane bioenergetics: 6, 19
- Fatty Acid Metabolism: 6, 0
- Fatty Acid Degradation: 5, 9
- Glutamate metabolism: 5, 9
- Glycine, serine and threonine metabolism: 4, 2
- Nucleotide Metabolism: 4, 4
- Methylglyoxal Metabolism: 4, 6
- Pyrimidine metabolism: 4, 3
- Glyoxylate Metabolism: 4, 2
- Fatty acid synthesis: 4, 13
- Glyoxylate and dicarboxylate metabolism: 4, 5
- 1 2 Propanediol Catabolism: 3, 1
- Pentose and glucuronate interconversions: 3, 1
- Propanoate metabolism: 3, 3
- Glycerolipid metabolism: 3, 6
- Cell Envelope Biosynthesis, Cellulose Metabolism: 3, 0
- Transport of unknown mechanism: 3, 0
- Energy Metabolism: 3, 5
- Purine metabolism: 3, 3
- Fatty acid activation: 3, 4
- Reactions with no subsystem: 3, 1
- Central Metabolism: 3, 6
- Starch and sucrose metabolism: 3, 3
- Anaplerotic Reactions: 3, 5
- PHAs Metabolism: 2, 0
- Nucleotides: 2, 1
- Sulfur metabolism: 2, 1
- ATP-driven transport: 2, 4
- ROS Detoxification: 2, 6
- Sulfite metabolism: 2, 1
- Polyprenyl Metabolism: 2, 0
- Secondary transporters: 2, 2
- One carbon pool by folate: 2, 1
- Riboflavin metabolism: 2, 2
- Fructose and mannose metabolism: 2, 3
- Tyrosine metabolism: 2, 1
- Biomass and maintenance functions: 2, 2
- Ubiquinone and other terpenoid-quinone biosynthesis: 1, 1
- Urea cycle and metabolism of amino groups: 1, 0
- Carbohydrate Metabolism: 1, 1
- Alternate Carbon, Butanediol Metabolism: 1, 7
- Pyruvate Met: 1, 1
- Purine metabolism (De novo): 1, 2
- Redox Metabolism: 1, 4
- Lysine degradation: 1, 0
- arsenate detoxification II: 1, 1
- Other function: 1, 1
- Other Amino Acid Metabolism: 1, 1
- Folate biosynthesis: 1, 1
- Alternate Carbon and Nitrogen source, D Amino acids Metabolism: 1, 0
- Alternate Carbon, Ascorbate and Aldarate Metabolism: 1, 0
- Methane metabolism: 1, 4
- Iron uptake and metabolism: 1, 0
- Galactose metabolism: 1, 1
- Putative Transporters: 1, 1
- Alternate Carbon and Nitrogen source, Dipeptide Metabolism: 1, 0
- Calvin cycle/Pentose phosphate pathway: 1, 1
- Glutathione metabolism: 1, 1
- Phenylacetyl-CoA pathway: 1, 1
- Cholesterol metabolism: 1, 1
- Terpenoid backbone biosynthesis: 1, 1
- Aromatic Compound degradation: 1, 1
- ICIT transport: 1, 1
- Fatty acid elongation: 1, 8
- Channel-type facilitator: 1, 6
- Inositol Metabolism: 1, 1
- Nicotinate and nicotinamide metabolism: 1, 1
- Transport, ABC system: 1, 0
- Nitrite metabolism: 1, 1
- Aromatic Acid Breakdown: 1, 1
- Photorespiration/Glyoxylate Degredation: 1, 2
- TCA cycle: 1, 3
- NAD Metabolism: 1, 2
- Vitamins and Cofactor Biosynthesis: 1, 1
- Translation: 1, 1
- Raffinose Metabolism: 1, 2
- Cofactor and Prosthetic Group Metabolism: 1, 4
- Thiamine metabolism: 1, 1
- Tryptophan metabolism: 1, 2
- Aminosugar metabolism: 1, 1
- UREA CYCLE: 1, 3

Biomass reaction Biomass reaction: 0.000223 10-Formyltetrahydrofolate + 0.513689 L-Alanine + 0.000223 S-Adenosyl-L-methionine + 0.295792 L-Arginine + 0.241055 L-Asparagine + 0.241055 L-Aspartate + 54.1248 ATP + 0.005205 Calcium + 0.005205 Chloride + 0.000576 Coenzyme A + 0.0001 Co2+ + 0.133508 CTP + 0.000709 Copper + 0.09158 L-Cysteine + 0.026166 DATP + 0.027017 DCTP + 0.027017 DGTP + 0.026166 DTTP + 0.000223 Flavin adenine dinucleotide oxidized + 0.006715 Fe2+ + 0.007808 Iron (Fe3+) + 0.26316 L-Glutamine + 0.26316 L-Glutamate + 0.612638 Glycine + 0.215096 GTP + 48.6015 H2O + 0.094738 L-Histidine + 0.290529 L-Isoleucine + 0.195193 Potassium + 0.450531 L-Leucine + 0.343161 L-Lysine + 0.153686 L-Methionine + 0.008675 Magnesium + 0.000223 5,10-Methylenetetrahydrofolate + 0.000691 Manganese + 0.0001 Menaquinol 8 + 0.001831 Nicotinamide adenine dinucleotide + 0.000447 Nicotinamide adenine dinucleotide phosphate + 0.185265 L-Phenylalanine + 0.221055 L-Proline + 0.000223 Pyridoxal 5'-phosphate + 0.000223 Riboflavin C17H20N4O6 + 0.215792 L-Serine + 0.004338 Sulfate + 0.000223 5,6,7,8-Tetrahydrofolate + 0.000223 Thiamine diphosphate + 0.253687 L-Threonine + 0.056843 L-Tryptophan + 0.137896 L-Tyrosine + 0.1 Undecaprenyl-diphospho-N-acetylmuramoyl-(N-acetylglucosamine)-L-ala-D-glu-meso-2,6-diaminopimeloyl-D-ala-D-ala + 0.144104 UTP + 0.423162 L-Valine + 0.000341 Zinc => 53.95 ADP + 53.95 H+ + 53.9457 Phosphate + 0.773903 Diphosphate